One subsystem of Model Exported from COBRA Toolbox (emilpaulitz/PCM), a genome-scale metabolic model of an organism or community that the file does not name: 6 reactions and 39 genes.

1. serotonin O-methyltransferase, EC 2.1.1.-
   Serotonin + 5-Methyltetrahydrofolate → 2 H+, proton + 5,6,7,8-Tetrahydrofolate + 5-Methoxytryptamine  (chloroplast)
   Genes: lcl_NC_052612.1_prot_XP_010054791.1_2709 or lcl_NC_052621.1_prot_XP_010031618.2_598 or lcl_NC_052621.1_prot_XP_039158687.1_599 or lcl_NC_052621.1_prot_XP_039158688.1_597
   Note: Imported from aragem model, gpr from Uniprot

2. 2-oxoadipate dehydrogenase complex, EC 1.2.1.-
   NAD+ + CoA + 3 H+, proton + 2-Oxoadipate → NADH + CO2, carbon dioxide + Glutaryl-CoA  (chloroplast)
   Genes: lcl_NC_052617.1_prot_XP_010061201.2_1755 or lcl_NC_052620.1_prot_XP_010028899.1_1718
   Note: Imported from aragem model, gpr from Uniprot

3. acetyl-CoA:acetyl-CoA C-acetyltransferase, EC 2.3.1.16, 2.3.1.9
   2 [FA0705] CoA 2:0 [Acetyl coenzyme A] + 4 H+, proton ⇌ CoA + Acetoacetyl-CoA  (chloroplast)
   Genes: lcl_NC_052615.1_prot_XP_010039422.2_1132 or lcl_NC_052619.1_prot_XP_010069705.2_970
   Note: Evidence and GPR from Uniprot or BRENDA

4. indole-3-acetamide amidohydrolase, EC 3.5.1.4
   H2O, water + H+, proton + (Indol-3-yl)acetamide → Ammonia + Indole-3-acetate  (chloroplast)
   Genes: GRMZM2G022192_T01.CDS or GRMZM5G819320_T01.CDS or GRMZM2G022192_T03.CDS or GRMZM5G819320_T02.CDS or GRMZM2G022192_T02.CDS or GRMZM2G443495_T02.CDS or GRMZM2G053466_T07.CDS or GRMZM2G169087_T01.CDS or GRMZM2G117614_T01.CDS or GRMZM2G053466_T08.CDS or GRMZM2G117614_T04.CDS or GRMZM2G111309_T01.CDS or GRMZM2G053466_T04.CDS or GRMZM2G443495_T04.CDS or GRMZM2G443495_T05.CDS or GRMZM2G159542_T02.CDS or GRMZM2G117614_T03.CDS or GRMZM2G443495_T01.CDS or GRMZM2G053466_T03.CDS or GRMZM2G159542_T01.CDS or GRMZM2G053466_T01.CDS or GRMZM2G053466_T02.CDS or GRMZM2G103825_T01.CDS or GRMZM2G023023_T01.CDS or GRMZM2G053466_T06.CDS or GRMZM2G443495_T03.CDS or GRMZM2G117614_T02.CDS or GRMZM2G053466_T05.CDS
   Note: Evidence and GPR from Uniprot or BRENDA

5. rxn01931, EC 4.1.1.-
   3-Hydroxyanthranilate → CO2, carbon dioxide + 2-Aminophenol  (chloroplast)
   Genes: lcl_NC_052616.1_prot_XP_039169416.1_1772 or lcl_NC_052618.1_prot_XP_039172239.1_607 or rbcL_GeneID:9829664_ribulose
   Note: Imported from aragem model, gpr from Uniprot

6. 5-hydroxyindoleacetaldehyde:oxygen oxidoreductase, EC 1.2.3.1
   H2O, water + O2, oxygen + 5-Hydroxyindoleacetaldehyde → Hydrogen peroxide + 5-Hydroxyindoleacetate  (chloroplast)
   Genes: unknown gene
   Note: Evidence and GPR from Uniprot or BRENDA

Subsystem: Tryptophan metabolism